Energy metabolism: Photosynthesis in an organism or community that the file does not name
Subsystem of iRJ1321_auto (svooss/iSO1949_N_oceanica-GEM), a genome-scale metabolic model of an organism or community that the file does not name. It holds 5 reactions and 36 genes.

1. ATP synthase, EC 3.6.3.14
   4 H+ [cytoplasm] + Adenosine 5-diphosphate [chloroplast] + Orthophosphate [chloroplast] → 3 H+ [chloroplast] + Adenosine 5-triphosphate [chloroplast] + H2O [chloroplast]
   Genes: Naga_1Mitochondrion20 or Naga_1Chloroplast15 or Naga_1Chloroplast11 or Naga_1Chloroplast96 or Naga_1Chloroplast40 or Naga_100016g59 or Naga_100824g2 or Naga_1Chloroplast64 or Naga_1Mitochondrion2 or Naga_1Chloroplast56 or Naga_100066g9 or Naga_100003g103 or Naga_100050g11 or Naga_100477g3 or Naga_100008g4 or Naga_100038g29 or Naga_100016g24 or Naga_100113g20 or Naga_100011g39 or Naga_101191g1

2. Photosystem II, EC 1.10.3.9
   2 H2O + 2 oxidized plastoquinone + 4 photon → Oxygen + 2 reduced plastoquinone  (chloroplast)
   Genes: Naga_1Chloroplast27 or Naga_1Chloroplast123 or Naga_1Chloroplast97 or Naga_1Chloroplast127 or Naga_1Chloroplast117 or Naga_1Chloroplast28 or Naga_1Chloroplast114 or Naga_1Chloroplast119 or Naga_1Chloroplast126

3. cytochrome b6-f complex, EC 1.10.9.1
   reduced plastoquinone + 2 Oxidized plastocyanin → 2 H+ + oxidized plastoquinone + 2 Reduced plastocyanin  (chloroplast)
   Genes: Naga_1Chloroplast122 and Naga_1Chloroplast57 and Naga_1Chloroplast124 and Naga_100004g129

4. Photosystem I, EC 1.97.1.12
   4 Oxidized ferredoxin + 4 photon + 4 Reduced plastocyanin → 4 Reduced ferredoxin + 4 Oxidized plastocyanin  (chloroplast)
   Genes: Naga_1Chloroplast48

5. Ferredoxin/NADPH oxidase, EC 1.18.1.2
   H+ + 2 Reduced ferredoxin + NADP+ → 2 Oxidized ferredoxin + Reduced nicotinamide adenine dinucleotide phosphate  (chloroplast)
   Genes: Naga_100169g18 or Naga_100732g2

Genes: Naga_1Mitochondrion20, Naga_1Chloroplast15, Naga_1Chloroplast11, Naga_1Chloroplast96, Naga_1Chloroplast40, Naga_100016g59, Naga_100824g2, Naga_1Chloroplast64, Naga_1Mitochondrion2, Naga_1Chloroplast56, Naga_100066g9, Naga_100003g103, Naga_100050g11, Naga_100477g3, Naga_100008g4, Naga_100038g29, Naga_100016g24, Naga_100113g20, Naga_100011g39, Naga_101191g1, Naga_1Chloroplast27, Naga_1Chloroplast123, Naga_1Chloroplast97, Naga_1Chloroplast127, Naga_1Chloroplast117, Naga_1Chloroplast28, Naga_1Chloroplast114, Naga_1Chloroplast119, Naga_1Chloroplast126, Naga_1Chloroplast122, Naga_1Chloroplast57, Naga_1Chloroplast124, Naga_100004g129, Naga_100169g18, Naga_100732g2, Naga_1Chloroplast48